One subsystem of Listeria monocytogenes J0161 (ModelSEED/ProjectNotebooks), a genome-scale metabolic model of Listeria monocytogenes J0161: 4 reactions and 5 genes.
The model file names no subsystems; reactions are grouped by the subsystem or pathway that their identifiers have in BiGG, VMH, KEGG or MetaCyc, so a group may be only a fragment of its pathway.

reaction | equation | compartment | EC | gene rule | PMID
membrane alanyl aminopeptidase | H2O + Cys-Gly <-> Glycine + L-Cysteine | cytosol | 3.4.11.1, 3.4.11.2, 3.4.11.23 | peg_3110 or peg_1093 | -
gamma-L-Glutamyl-L-cysteine:glycine ligase (ADP-forming) | Glycine + gamma-Glutamylcysteine + ATP -> Phosphate + ADP + GSH + H+ | cytosol | 6.3.2.3 | peg_1934 | -
glutathione:NADP+ oxidoreductase | 2 GSH + NADP <-> NADPH + H+ + Oxidized glutathione | cytosol | 1.6.4.2, 1.8.1.7 | peg_1332 or peg_1331 | -
L-Glutamate:L-cysteine gamma-ligase (ADP-forming) | L-Glutamate + L-Cysteine + ATP -> Phosphate + gamma-Glutamylcysteine + ADP + H+ | cytosol | 6.3.2.2 | peg_1934 | -

Genes: peg_1934, peg_3110, peg_1093, peg_1332, peg_1331

Subsystem: Glutathione metabolism